A KEGG organism pathway
Organism: Helicobacter pylori oki112 (Prokaryotes > Bacteria > Campylobacterota > Helicobacter)
Genes are placed on KEGG's reference pathway by orthology. The organism may not use every step.

[Genes]
HPOKI112_02460: 7-alpha-hydroxysteroid dehydrogenase [K00076; EC 1.1.1.159]

The pathway described above: Secondary bile acid biosynthesis - Helicobacter pylori oki112
KEGG pathway hpyc00121
Class: Metabolism > Lipid metabolism
